Nucleotide Salvage Pathway in Arabidopsis thaliana
Subsystem of ArabidopsisCoreModel (emilpaulitz/PCM), a genome-scale metabolic model of Arabidopsis thaliana. It holds 38 reactions and 28 genes.
The model file names no subsystems; reactions are grouped by the subsystem or pathway that their identifiers have in BiGG, VMH, KEGG or MetaCyc, so a group may be only a fragment of its pathway.

1. adenylate cyclase (ADNCYC), EC 4.6.1.1
   Adenosine triphosphate → Diphosphate + 3'',5''-Cyclic AMP  (chloroplast)
   Genes: sll0646 or slr1991 or sll1161

2. ADPribose diphosphatase (ADPRDP), EC 3.6.1.13
   H2O + ADP-ribose → 2 H+ + Adenosine 5-phosphate + D-Ribose 5-phosphate  (chloroplast)
   Genes: sll1054 or slr1134

3. adenylate kinase (ADK1), EC 2.7.4.3
   Adenosine triphosphate + Adenosine 5-phosphate ⇌ 2 Adenosine diphosphate  (chloroplast)
   Genes: sll1059 or sll1815

4. adenine phosphoribosyltransferase (ADPT), EC 2.4.2.7
   5-Phosphoribosyl 1-pyrophosphate + Adenine ⇌ Adenosine 5-phosphate + Diphosphate  (chloroplast)
   Genes: sll1430

5. AMP phosphoribohydrolase (AMPN), EC 3.2.2.4
   H2O + Adenosine 5-phosphate → D-Ribose 5-phosphate + Adenine  (chloroplast)

6. purine-nucleoside phosphorylase (Adenosine) (PUNP1), EC 2.4.2.1
   Orthophosphate + Adenosine ⇌ Adenine + alpha-D-Ribose 1-phosphate  (chloroplast)

7. 5'-nucleotidase (AMP) (NTD7), EC 3.1.3.5
   H2O + Adenosine 5-phosphate → Orthophosphate + Adenosine  (chloroplast)
   Genes: sll1108 or sll1459

8. Cytosine deaminase (CSND), EC 3.5.4.1
   H2O + Cytosine → Ammonia + Uracil  (chloroplast)
   Genes: slr1237

9. uracil phosphoribosyltransferase (UPPRT), EC 2.4.2.9
   5-Phosphoribosyl 1-pyrophosphate + Uracil → Diphosphate + UMP  (chloroplast)
   Genes: sll0368 or sll1035

10. UMP kinase (UMPK), EC 2.7.4.14
   Adenosine triphosphate + UMP ⇌ Adenosine diphosphate + UDP  (chloroplast)
   Genes: sll0144 or sll1249

11. cytidylate kinase (CMP) (CYTK1), EC 2.7.4.14
   Adenosine triphosphate + CMP ⇌ Adenosine diphosphate + CDP  (chloroplast)
   Genes: sll1249

12. nucleoside-diphosphate kinase (ATP CDP) (NDPK3), EC 2.7.4.6
   Adenosine triphosphate + CDP ⇌ Adenosine diphosphate + CTP  (chloroplast)
   Genes: sll1852

13. Nucleoside triphosphate pyrophosphorylase (ctp) (NTPP4), EC 3.6.1.19
   H2O + CTP → H+ + Diphosphate + CMP  (chloroplast)
   Genes: sll1005

14. ribonucleoside-diphosphate reductase (CDP) (RNDR3), EC 1.17.4.1
   CDP + Thioredoxin → H2O + Thioredoxin disulfide + dCDP  (chloroplast)
   Genes: slr0591 and slr1164

15. nucleoside-diphosphate kinase (ATP dCDP) (NDPK7), EC 2.7.4.6
   Adenosine triphosphate + dCDP ⇌ Adenosine diphosphate + dCTP  (chloroplast)
   Genes: sll1852

16. dCTP deaminase (DCTPD), EC 3.5.4.13
   H2O + dCTP → Ammonia + dUTP  (chloroplast)
   Genes: sll1258

17. nucleoside-diphosphate kinase (ATP dUDP) (NDPK6), EC 2.7.4.6
   Adenosine triphosphate + dUDP ⇌ Adenosine diphosphate + dUTP  (chloroplast)
   Genes: sll1852

18. guanylate cyclase (GUACYC), EC 4.6.1.2
   GTP → Diphosphate + 3'',5''-Cyclic GMP  (chloroplast)
   Genes: sll0646 or slr1991 or sll1161

19. nucleoside-diphosphate kinase (ATP GDP) (NDPK1), EC 2.7.4.6
   Adenosine triphosphate + GDP ⇌ Adenosine diphosphate + GTP  (chloroplast)
   Genes: sll1852

20. nucleoside-diphosphate kinase (ATP UDP) (NDPK2), EC 2.7.4.6
   Adenosine triphosphate + UDP ⇌ Adenosine diphosphate + UTP  (chloroplast)
   Genes: sll1852

21. Nucleoside triphosphate pyrophosphorylase (utp) (NTPP8), EC 3.6.1.19
   H2O + UTP → H+ + Diphosphate + UMP  (chloroplast)
   Genes: sll1005

22. nicotinate-nucleotide adenylyltransferase reversible (NNATr), EC 2.7.7.18
   H+ + Adenosine triphosphate + Nicotinate D-ribonucleotide ⇌ Diphosphate + Deamino-NAD+  (chloroplast)
   Genes: sll1916 or slr0787

23. 5'-nucleotidase (CMP) (NTD4), EC 3.1.3.5
   H2O + CMP → Orthophosphate + Cytidine  (chloroplast)
   Genes: sll1108 or sll1459

24. Nucleoside triphosphate pyrophosphorylase (gtp) (NTPP2), EC 3.6.1.19
   H2O + GTP → H+ + Diphosphate + GMP  (chloroplast)
   Genes: slr0591 and slr1164

25. guanylate kinase (GMP ATP) (GK1), EC 2.7.4.8
   Adenosine triphosphate + GMP ⇌ Adenosine diphosphate + GDP  (chloroplast)
   Genes: slr1123

26. Nucleoside triphosphate pyrophosphorylase (itp) (NTPP9), EC 3.6.1.19
   H2O + ITP → H+ + Diphosphate + IMP  (chloroplast)
   Genes: sll1005

27. pyruvate kinase(2) (PYK2), EC 2.7.1.40
   H+ + Phosphoenolpyruvate + UDP → Pyruvate + UTP  (chloroplast)
   Genes: sll0587 or sll1275

28. ribonucleoside-diphosphate reductase (ADP) (RNDR1), EC 1.17.4.1
   Adenosine diphosphate + Thioredoxin → H2O + dADP + Thioredoxin disulfide  (chloroplast)
   Genes: slr0591 and slr1164

29. nucleoside-diphosphate kinase (ATP dADP) (NDPK8), EC 2.7.4.6
   Adenosine triphosphate + dADP ⇌ Adenosine diphosphate + dATP  (chloroplast)
   Genes: sll1852

30. ribonucleoside-diphosphate reductase (GDP) (RNDR2), EC 1.17.4.1
   GDP + Thioredoxin → H2O + Thioredoxin disulfide + dGDP  (chloroplast)
   Genes: slr0591 and slr1164

31. nucleoside-diphosphate kinase (ATP dGDP) (NDPK5), EC 2.7.4.6
   Adenosine triphosphate + dGDP ⇌ Adenosine diphosphate + dGTP  (chloroplast)
   Genes: sll1852

32. Nucleoside triphosphate tripolyhydrolase (NTPTP1), EC 3.1.5.1
   H2O + dGTP → Triphosphate + Deoxyguanosine  (chloroplast)
   Genes: sll0398

33. ribonucleoside-diphosphate reductase (UDP) (RNDR4), EC 1.17.4.1
   UDP + Thioredoxin → H2O + Thioredoxin disulfide + dUDP  (chloroplast)
   Genes: sll1005

34. uridylate kinase (dUMP) (URIDK2r), EC 2.7.4.9
   Adenosine triphosphate + dUMP ⇌ Adenosine diphosphate + dUDP  (chloroplast)
   Genes: slr0379

35. thymidine kinase (ATP thymidine) (TMDK1), EC 2.7.1.21
   Adenosine triphosphate + Thymidine → H+ + Adenosine diphosphate + dTMP  (chloroplast)
   Genes: slr0379

36. dTMP kinase (DTMPK), EC 2.7.4.9
   Adenosine triphosphate + dTMP ⇌ Adenosine diphosphate + dTDP  (chloroplast)
   Genes: slr0379

37. nucleoside-diphosphate kinase (ATP dTDP) (NDPK4), EC 2.7.4.6
   Adenosine triphosphate + dTDP ⇌ Adenosine diphosphate + dTTP  (chloroplast)
   Genes: sll1852

38. thymidylate synthase (TMDS), EC 2.1.1.148
   5,10-Methylenetetrahydrofolate + dUMP → Dihydrofolate + dTMP  (chloroplast)
   Genes: sll1635

Genes: sll1059, sll1815, sll0646, slr1991, sll1161, sll1054, slr1134, sll1430, slr1237, sll1249, sll1258, slr0379, slr1123, sll1852, sll1916, slr0787, sll1108, sll1459, slr0591, slr1164, sll1005, sll0398, sll0587, sll1275, sll1635, sll0144, sll0368, sll1035